One subsystem of AGORA2 Clostridioides difficile 70 100 2010, a genome-scale metabolic model of Clostridioides difficile 70 100 2010, version 2.01: 3 reactions and 6 genes.

reaction | equation | compartment | EC | gene rule | PMID
(2E,6E)-farnesyl-diphosphate diphosphate-lyase(alpha-farnesene-forming) | Farnesyl diphosphate <=> alpha-Farnesene + Diphosphate | cytosol | - | HMPREF9945_RS04695 or aroC [WP_003439421.1] | -
Hydroxymethylglutaryl CoA synthase | Coenzyme A + proton + Hydroxymethylglutaryl-CoA <=> Acetoacetyl-CoA + Acetyl-CoA + Water | cytosol | 2.3.3.10 | HMPREF9945_RS09190 or nifV [WP_003418528.1] | -
Mevalonate Kinase (ATP) Cytosol | ATP + (R)-mevalonate => (R)-5-phosphonatomevalonate(3-) + ADP + proton | cytosol | - | HMPREF9945_RS04550 or KNZ77_RS08925 [WP_003439483.1] | -

Subsystem: Squalene and cholesterol synthesis